Pentose phosphate pathway in Acinetobacter baumannii NIPH 67
Subsystem of AGORA2 Acinetobacter baumannii NIPH 67, a genome-scale metabolic model of Acinetobacter baumannii NIPH 67, version 2.01. It holds 16 reactions and 14 genes.

reaction | equation | compartment | EC | gene rule | PMID
DRBK: Deoxyribokinase | ATP + 2-deoxy-D-ribose → 2-deoxy-D-ribose 5-phosphate(2-) + ADP + H+ | cytosol | 2.7.1.15 | F917_RS11650 | -
FBA3: Sedoheptulose 1,7-bisphosphate D-glyceraldehyde-3-phosphate-lyase | Sedoheptulose 1,7-bisphosphate ⇌ Dihydroxyacetone phosphate + D-Erythrose 4-phosphate | cytosol | 4.1.2.13 | F917_RS14505 | -
TALA: Transaldolase | Glyceraldehyde 3-phosphate + Sedoheptulose 7-phosphate ⇌ D-Erythrose 4-phosphate + D-Fructose 6-phosphate | cytosol | 2.2.1.2 | 1217627.3.1346_41.peg | -
TKT2: Transketolase | D-Erythrose 4-phosphate + D-xylulose 5-phosphate(2-) ⇌ D-Fructose 6-phosphate + Glyceraldehyde 3-phosphate | cytosol | 2.2.1.1 | 1217627.3.2075_42.peg or 1217627.3.2770_43.peg or 1217627.3.2771_44.peg | -
EDA_R: 2-dehydro-3-deoxy-D-gluconate-6-phosphate | 2-Dehydro-3-deoxy-D-gluconate 6-phosphate ⇌ Glyceraldehyde 3-phosphate + Pyruvate | cytosol | 4.1.2.14 | 1217627.3.3179_1.peg | -
TKT1: Transketolase | alpha-D-Ribose 5-phosphate + D-xylulose 5-phosphate(2-) ⇌ Glyceraldehyde 3-phosphate + Sedoheptulose 7-phosphate | cytosol | 2.2.1.1 | 1217627.3.2075_42.peg or 1217627.3.2770_43.peg or 1217627.3.2771_44.peg | -
GLCDepp: Glucose dehydrogenase (ubiquinone-8 as acceptor), periplasmatic | D-glucose [periplasm] + H2O [periplasm] + Ubiquinone-8 [cytosol] → D-gluconate [periplasm] + H+ [periplasm] + Ubiquinol-8 [cytosol] | several | - | - | -
GNK: gluconokinase | ATP + D-gluconate → 6-Phospho-D-gluconate + ADP + H+ | cytosol | 2.7.1.12 | F917_RS20100 | -
EDD: 6-phosphogluconate dehydratase | 6-Phospho-D-gluconate → 2-Dehydro-3-deoxy-D-gluconate 6-phosphate + H2O | cytosol | 4.2.1.12 | 1217627.3.3180_2.peg | -
GNOXmq: beta-D-Glucose:quinone 1-oxoreductase (menaquinone) | beta D-glucose + Menaquinone 8 ⇌ Gluconolactone + Menaquinol 8 | cytosol | - | 1217627.3.589_17.peg | -
GNOXuqi: beta-D-Glucose:quinone 1-oxoreductase (ubiquinone), irreversible | beta D-glucose + Ubiquinone-8 → Gluconolactone + Ubiquinol-8 | cytosol | - | 1217627.3.589_17.peg | -
PPM: Phosphopentomutase | alpha-D-Ribose 1-phosphate ⇌ alpha-D-Ribose 5-phosphate | cytosol | 5.4.2.-, 5.4.2.2, 5.4.2.7 | - | -
PRPPS: Phosphoribosylpyrophosphate Synthetase | ATP + alpha-D-Ribose 5-phosphate ⇌ AMP + H+ + 5-Phospho-alpha-D-ribose 1-diphosphate | cytosol | 2.7.6.1 | F917_RS18780 or F917_RS12785 | -
RPI: Ribose-5-Phosphate Isomerase | alpha-D-Ribose 5-phosphate ⇌ D-ribulose 5-phosphate(2-) | cytosol | 5.3.1.6 | 1217627.3.1473_39.peg | -
RPE: Ribulose 5-Phosphate 3-Epimerase | D-ribulose 5-phosphate(2-) ⇌ D-xylulose 5-phosphate(2-) | cytosol | 5.1.3.1 | F917_RS19415 | -
RBK: Ribokinase | ATP + D-ribose → ADP + H+ + alpha-D-Ribose 5-phosphate | cytosol | 2.7.1.15 | F917_RS11650 | -

Genes: F917_RS11650, 1217627.3.3179_1.peg, 1217627.3.3180_2.peg, F917_RS14505, F917_RS20100, 1217627.3.589_17.peg, F917_RS18780, F917_RS12785, F917_RS19415, 1217627.3.1473_39.peg, 1217627.3.1346_41.peg, 1217627.3.2075_42.peg, 1217627.3.2770_43.peg, 1217627.3.2771_44.peg